Zeatin biosynthesis in Flexibacter litoralis (strain ATCC 23117 / DSM 6794 / NBRC 15988 / NCIMB 1366 / Sio-4)
Subsystem of Path2Models BMID000000142774, a genome-scale metabolic model of Flexibacter litoralis (strain ATCC 23117 / DSM 6794 / NBRC 15988 / NCIMB 1366 / Sio-4). It holds 1 reaction and 1 gene.
The model assigns no subsystems; reactions are grouped by the KEGG pathway of their KEGG reaction, so a group may be only a fragment of its pathway. Arrows are two-way because the pipeline did not curate directions.

reaction | equation | compartment | EC | gene rule | PMID
MNXR59223_i: delta2-isopentenyl-diphosphate:tRNA isopentenyltransferase | Dimethylallyl diphosphate + polynucleotide <-> diphosphate(3-) + tRNA containing 6-isopentenyladenosine | intracellular | 2.5.1.75, 2.5.1.8 | Fleli_0512 | -